Thiamine metabolism in an organism or community that the file does not name
Subsystem of Model Exported from COBRA Toolbox (emilpaulitz/PCM), a genome-scale metabolic model of an organism or community that the file does not name. It holds 8 reactions and 9 genes.

1. L-cysteine:[enzyme]-cysteine sulfurtransferase (R07460), EC 2.8.1.7
   Cysteine + [Enzyme]-cysteine <=> L-Alanine + [Enzyme]-S-sulfanylcysteine  (chloroplast)
   Genes: LOC11442477

2. 5-amino-1-(5-phospho-D-ribosyl)imidazole formate-lyase (decarboxylating, 4-amino-2-methyl-5-phosphomethylpyrimidine-forming) (R03472), EC 4.1.99.17
   S-Adenosylmethionine + 5-Aminoimidazole ribonucleotide <=> Formate + L-Methionine + H+, proton + 5'-Deoxyadenosine + 4-Amino-2-methyl-5-(phosphooxymethyl)pyrimidine + CO  (chloroplast)
   Genes: LOC25490810 or LOC25490814 or lcl_NC_053044.1_prot_XP_013460168.1_2181 or lcl_NC_053044.1_prot_XP_013460170.2_2182 or lcl_NC_053044.1_prot_XP_024634968.1_2179

3. ATP:4-amino-2-methyl-5-phosphomethylpyrimidine phosphotransferase (R04509), EC 2.7.4.7
   Adenosine 5-triphosphate + H+, proton + 4-Amino-2-methyl-5-(phosphooxymethyl)pyrimidine => Adenosine 5-diphosphate + 4-Amino-5-hydroxymethyl-2-methylpyrimidine diphosphate  (chloroplast)
   Genes: lcl_NC_053043.1_prot_XP_003592983.2_80
   Note: Imported from aragem model, gpr from Uniprot

4. 2-methyl-4-amino-5-hydroxymethylpyrimidine-diphosphate:4-methyl-5-(2-phosphoethyl)-thiazole 2-methyl-4-aminopyridine-5-methenyltransferase (R03223), EC 2.5.1.3
   4-Amino-5-hydroxymethyl-2-methylpyrimidine diphosphate + 4-Methyl-5-(2-phosphooxyethyl)thiazole => Diphosphate, Pyrophosphate + Thiamin monophosphate  (chloroplast)
   Genes: LOC11424195
   Note: Imported from aragem model, gpr from Uniprot

5. ATP:thiamin-phosphate phosphotransferase (R00617), EC 2.7.4.16
   Adenosine 5-triphosphate + Thiamin monophosphate => Adenosine 5-diphosphate + ThPP, Thiamine pyrophosphate  (chloroplast)
   Genes: unknown gene
   Note: Evidence and GPR from Uniprot or BRENDA

6. 2-methyl-4-amino-5-hydroxymethylpyrimidine-diphosphate:2-(2-carboxy-4-methylthiazol-5-yl)ethyl phosphate 2-methyl-4-aminopyrimidine-5-methenyltransferase (R10712), EC 2.5.1.3
   4-Amino-5-hydroxymethyl-2-methylpyrimidine diphosphate + 2-(2-Carboxy-4-methylthiazol-5-yl)ethyl phosphate => CO2, carbon dioxide + Diphosphate, Pyrophosphate + Thiamin monophosphate  (chloroplast)
   Genes: LOC11424195
   Note: Imported from aragem model, gpr from Uniprot

7. thiamin hydrolase (R02133), EC 3.5.99.2
   H2O, water + Thiamine => H+, proton + 4-Amino-5-hydroxymethyl-2-methylpyrimidine + 5-(2-Hydroxyethyl)-4-methylthiazole  (chloroplast)
   Genes: unknown gene
   Note: Evidence and GPR from Uniprot or BRENDA

8. ATP:4-methyl-5-(2-hydroxyethyl)thiazole 2-phosphotransferase (R04448), EC 2.7.1.50
   Adenosine 5-triphosphate + 5-(2-Hydroxyethyl)-4-methylthiazole => Adenosine 5-diphosphate + H+, proton + 4-Methyl-5-(2-phosphooxyethyl)thiazole  (chloroplast)
   Genes: lcl_NC_053045.1_prot_XP_003607681.1_3442
   Note: Evidence and GPR from Uniprot or BRENDA